A KEGG organism pathway
Organism: Acidovorax temperans (Prokaryotes > Bacteria > Betaproteobacteria > Acidovorax)
The steps and any description are KEGG's general ones. This genome's genes are matched to them by orthology.

Reaction sequence 1:
Step 1: D-Fructose 6-phosphate => D-Glucosamine 6-phosphate. L-Glutamine + D-Fructose 6-phosphate <=> L-Glutamate + D-Glucosamine 6-phosphate (R00768, EC 2.6.1.16). Catalysed by glutamine---fructose-6-phosphate transaminase (isomerizing): glmS (PQV96_03645).
Step 2: D-Glucosamine 6-phosphate => alpha-D-Glucosamine 1-phosphate. alpha-D-Glucosamine 1-phosphate <=> D-Glucosamine 6-phosphate (R02060, EC 5.4.2.10). Catalysed by phosphoglucosamine mutase: glmM (PQV96_05635).
Step 3: alpha-D-Glucosamine 1-phosphate => N-Acetyl-alpha-D-glucosamine 1-phosphate. Acetyl-CoA + alpha-D-Glucosamine 1-phosphate <=> CoA + N-Acetyl-alpha-D-glucosamine 1-phosphate (R05332, EC 2.3.1.157). Catalysed by bifunctional UDP-N-acetylglucosamine pyrophosphorylase / glucosamine-1-phosphate N-acetyltransferase: glmU (PQV96_03630).
Step 4: N-Acetyl-alpha-D-glucosamine 1-phosphate => UDP-N-acetyl-alpha-D-glucosamine. UTP + N-Acetyl-alpha-D-glucosamine 1-phosphate <=> Diphosphate + UDP-N-acetyl-alpha-D-glucosamine (R00416, EC 2.7.7.23). Catalysed by bifunctional UDP-N-acetylglucosamine pyrophosphorylase / glucosamine-1-phosphate N-acetyltransferase: glmU.
Step 5: UDP-N-acetyl-alpha-D-glucosamine => UDP-N-acetyl-3-(1-carboxyvinyl)-D-glucosamine. Phosphoenolpyruvate + UDP-N-acetyl-alpha-D-glucosamine <=> UDP-N-acetyl-3-(1-carboxyvinyl)-D-glucosamine + Orthophosphate (R00660, EC 2.5.1.7). Catalysed by UDP-N-acetylglucosamine 1-carboxyvinyltransferase: murA (PQV96_03935).
Step 6: UDP-N-acetyl-3-(1-carboxyvinyl)-D-glucosamine => UDP-N-acetylmuramate. UDP-N-acetylmuramate + NAD+ <=> UDP-N-acetyl-3-(1-carboxyvinyl)-D-glucosamine + NADH + H+ (R03191, EC 1.3.1.98). Catalysed by UDP-N-acetylmuramate dehydrogenase: murB (PQV96_07650). Alternatively: UDP-N-acetylmuramate + NADP+ <=> UDP-N-acetyl-3-(1-carboxyvinyl)-D-glucosamine + NADPH + H+ (R03192, EC 1.3.1.98). Catalysed by UDP-N-acetylmuramate dehydrogenase: murB.

Reaction sequence 2:
Step 1: D-Ribulose 5-phosphate => D-Arabinose 5-phosphate. D-Arabinose 5-phosphate <=> D-Ribulose 5-phosphate (R01530, EC 5.3.1.13). Catalysed by arabinose-5-phosphate isomerase: PQV96_00740.
Step 2: D-Arabinose 5-phosphate => 3-Deoxy-D-manno-octulosonate 8-phosphate. 3-Deoxy-D-manno-octulosonate 8-phosphate + Orthophosphate <=> Phosphoenolpyruvate + D-Arabinose 5-phosphate + H2O (R03254, EC 2.5.1.55). Catalysed by 2-dehydro-3-deoxyphosphooctonate aldolase (KDO 8-P synthase): kdsA (PQV96_04780).
Step 3: 3-Deoxy-D-manno-octulosonate 8-phosphate => 3-Deoxy-D-manno-octulosonate. 3-Deoxy-D-manno-octulosonate 8-phosphate + H2O <=> 3-Deoxy-D-manno-octulosonate + Orthophosphate (R03350, EC 3.1.3.45). Catalysed by 3-deoxy-D-manno-octulosonate 8-phosphate phosphatase (KDO 8-P phosphatase): PQV96_00735.
Step 4: 3-Deoxy-D-manno-octulosonate => CMP-3-deoxy-D-manno-octulosonate. CTP + 3-Deoxy-D-manno-octulosonate <=> Diphosphate + CMP-3-deoxy-D-manno-octulosonate (R03351, EC 2.7.7.38). Catalysed by 3-deoxy-manno-octulosonate cytidylyltransferase (CMP-KDO synthetase): kdsB (PQV96_09250).

Reaction sequence 3:
Step 1: D-Glucose 1-phosphate => dTDP-glucose. dTTP + D-Glucose 1-phosphate <=> Diphosphate + dTDP-glucose (R02328, EC 2.7.7.24). Catalysed by glucose-1-phosphate thymidylyltransferase: rfbA (PQV96_17675).
Step 2: dTDP-glucose => dTDP-4-oxo-6-deoxy-D-glucose. dTDP-glucose <=> dTDP-4-oxo-6-deoxy-D-glucose + H2O (R06513, EC 4.2.1.46). Catalysed by dTDP-glucose 4,6-dehydratase: rfbB (PQV96_17685).
Step 3: dTDP-4-oxo-6-deoxy-D-glucose <=> dTDP-4-dehydro-beta-L-rhamnose (R06514, EC 5.1.3.13). Catalysed by dTDP-4-dehydrorhamnose 3,5-epimerase: rfbC (PQV96_17670).
Step 4: dTDP-4-dehydro-beta-L-rhamnose => dTDP-L-rhamnose. dTDP-L-rhamnose + NADP+ <=> dTDP-4-dehydro-beta-L-rhamnose + NADPH + H+ (R02777, EC 1.1.1.133). Catalysed by dTDP-4-dehydrorhamnose reductase: rfbD (PQV96_17680).

Reaction sequence 4:
Step 1: 1,6-Anhydro-N-acetyl-beta-muramate => N-Acetylmuramic acid 6-phosphate. ATP + 1,6-Anhydro-N-acetyl-beta-muramate + H2O <=> ADP + N-Acetylmuramic acid 6-phosphate (R12755, EC 2.7.1.170). Catalysed by anhydro-N-acetylmuramic acid kinase: PQV96_03585.
Step 2: N-Acetylmuramic acid 6-phosphate => N-Acetylmuramate. N-Acetylmuramic acid 6-phosphate + H2O <=> N-Acetylmuramate + Orthophosphate (R11785, EC 3.1.3.105). Catalysed by N-acetyl-D-muramate 6-phosphate phosphatase: gph (PQV96_08420).
Step 3: N-Acetylmuramate => N-Acetylmuramic acid alpha-1-phosphate. N-Acetylmuramate + ATP <=> N-Acetylmuramic acid alpha-1-phosphate + ADP (R11024, EC 2.7.1.221). Catalysed by N-acetylmuramate 1-kinase: PQV96_00095.
Step 4: N-Acetylmuramic acid alpha-1-phosphate => UDP-N-acetylmuramate. N-Acetylmuramic acid alpha-1-phosphate + UTP <=> UDP-N-acetylmuramate + Diphosphate (R11025, EC 2.7.7.99). Catalysed by N-acetyl-alpha-D-muramate 1-phosphate uridylyltransferase: PQV96_01165.

Reaction sequence 5 (genes listed for only part of it):
Step 1: alpha-D-Glucose => alpha-D-Glucose 6-phosphate. ATP + alpha-D-Glucose <=> ADP + alpha-D-Glucose 6-phosphate (R01786, EC 2.7.1.2). Catalysed by glucokinase: PQV96_16905.
Step 2: alpha-D-Glucose 6-phosphate => D-Glucose 1-phosphate. Reaction R00959. No gene is listed for this step.
Step 3: D-Glucose 1-phosphate => UDP-glucose. UTP + D-Glucose 1-phosphate <=> Diphosphate + UDP-glucose (R00289, EC 2.7.7.9). Catalysed by UTP--glucose-1-phosphate uridylyltransferase: galU (PQV96_06150).

Reaction sequence 6 (genes listed for only part of it):
Step 1: Sedoheptulose 7-phosphate <=> D-glycero-alpha-D-manno-Heptose 7-phosphate (R09769, EC 5.3.1.28). Catalysed by D-sedoheptulose 7-phosphate isomerase: PQV96_18555.
Step 2: D-glycero-alpha-D-manno-Heptose 7-phosphate => D-glycero-alpha-D-manno-Heptose 1,7-bisphosphate. Reaction R09770. No gene is listed for this step.
Step 3: D-glycero-alpha-D-manno-Heptose 1,7-bisphosphate => D-glycero-alpha-D-manno-Heptose 1-phosphate. D-glycero-alpha-D-manno-Heptose 1,7-bisphosphate + H2O <=> D-glycero-alpha-D-manno-Heptose 1-phosphate + Orthophosphate (R09771, EC 3.1.3.83). Catalysed by D-glycero-D-manno-heptose 1,7-bisphosphate phosphatase: gmhB (PQV96_17745).
Step 4: D-glycero-alpha-D-manno-Heptose 1-phosphate => GDP-D-glycero-alpha-D-manno-heptose. Reaction R09772. No gene is listed for this step.

Further reactions:
  Sedoheptulose 7-phosphate <=> D-glycero-beta-D-manno-Heptose 7-phosphate (R05645, EC 5.3.1.28). Catalysed by D-sedoheptulose 7-phosphate isomerase: PQV96_18555.
  D-glycero-beta-D-manno-Heptose 1,7-bisphosphate => D-glycero-beta-D-manno-Heptose 1-phosphate. D-glycero-beta-D-manno-Heptose 1,7-bisphosphate + H2O <=> D-glycero-beta-D-manno-Heptose 1-phosphate + Orthophosphate (R05647, EC 3.1.3.82). Catalysed by D-glycero-D-manno-heptose 1,7-bisphosphate phosphatase: gmhB.
  CDP-4-dehydro-6-deoxy-D-glucose => CDP-4-dehydro-3,6-dideoxy-D-glucose. CDP-4-dehydro-3,6-dideoxy-D-glucose + NAD+ + H2O <=> CDP-4-dehydro-6-deoxy-D-glucose + NADH + H+ (R03391, EC 1.17.1.1). Catalysed by CDP-4-dehydro-6-deoxyglucose reductase, E3: PQV96_13265.
  CDP-4-dehydro-6-deoxy-D-glucose => CDP-4-dehydro-3,6-dideoxy-D-glucose. CDP-4-dehydro-3,6-dideoxy-D-glucose + NADP+ + H2O <=> CDP-4-dehydro-6-deoxy-D-glucose + NADPH + H+ (R03392, EC 1.17.1.1). Catalysed by CDP-4-dehydro-6-deoxyglucose reductase, E3: PQV96_13265.
  D-Mannose 6-phosphate <=> D-Mannose 1-phosphate (R01818, EC 5.4.2.8). Catalysed by phosphomannomutase: PQV96_10030.
  UDP-glucose <=> UDP-alpha-D-galactose (R00291, EC 5.1.3.2). Catalysed by UDP-glucose 4-epimerase: galE (PQV96_16640).
  alpha-D-Glucose 6-phosphate <=> D-Fructose 6-phosphate (R13199, EC 5.3.1.9). Catalysed by glucose-6-phosphate isomerase: pgi (PQV96_16885).
  N-Acetyl-D-glucosamine => N-Acetyl-alpha-D-glucosamine 1-phosphate. N-Acetyl-D-glucosamine + ATP <=> N-Acetyl-alpha-D-glucosamine 1-phosphate + ADP (R08968, EC 2.7.1.162, 2.7.1.-). Catalysed by N-acetylmuramate 1-kinase: PQV96_00095.
  D-Fructose => D-Fructose 6-phosphate. ATP + D-Fructose <=> ADP + D-Fructose 6-phosphate (R00760, EC 2.7.1.4). Catalysed by fructokinase: PQV96_03490.

The pathway described above: Biosynthesis of nucleotide sugars - Acidovorax temperans
KEGG pathway atem01250
Class: Pathway map

Modules complete in this genome:
  CMP-KDO biosynthesis, ribulose-5P => CMP-KDO (M00063)
  dTDP-L-Rha biosynthesis, Glc-1P => dTDP-L-Rha (M00793)
  UDP-GlcNAc biosynthesis, prokaryotes, Fru-6P => UDP-GlcNAc (M00909)
  UDP-MurNAc biosynthesis, Fru-6P => UDP-MurNAc (M00995)
  UDP-MurNAc biosynthesis, anhMurNAc => UDP-MurNAc (M00996)
